2702.435 (emmamglass/bacterialvaginosis_interactions): Citrate cycle (TCA cycle)
Organism: Gardnerella vaginalis
3 reactions and 3 genes.
The model file names no subsystems; reactions are grouped by the subsystem or pathway that their identifiers have in BiGG, VMH, KEGG or MetaCyc, so a group may be only a fragment of its pathway.
Gene identifiers with a prefix, such as ccv:CCV52592_0433, appear to be sequence matches in KEGG and can belong to other species.

- L-Malate <=> Fumarate + H2O in the cytosol. Fumarate Hydratase (EC 4.2.1.2), encoded by ccv:CCV52592_0433.
- Succinate + Q <=> QH2 + Fumarate in the cytosol. Complex_II (EC 1.3.5.1), encoded by gvh:HMPREF9231_0611 or gvg:HMPREF0421_20564.
- ATP + CoA + Citrate <=> ADP + Phosphate + Acetyl-CoA + Oxaloacetate in the cytosol. Acetyl-Coa:Oxaloacetate C-Acetyltransferase [(Pro-S)-Carboxymethyl-Forming, Adp-Phosphorylating] (EC 2.3.3.8), no gene assigned.